Cardiolipin Biosynthesis CL(8:0/14:0/23:0/i-24:0) (SMP0674434)

Organism: Rattus norvegicus
Category: Metabolite Pathway / Metabolic
Propagated by homology from SMP0230307

Description:
Cardiolipin (CL) is an important component of the inner mitochondrial membrane where it constitutes about 20% of the total lipid composition. It is essential for the optimal function of numerous enzymes that are involved in mitochondrial energy metabolism (Wikipedia). Cardiolipin biosynthesis occurs mainly in the mitochondria, but there also exists an alternative synthesis route for CDP-diacylglycerol that takes place in the endoplasmic reticulum. This second route may supplement this pathway. All membrane-localized enzymes are coloured dark green in the image. First, dihydroxyacetone phosphate (or glycerone phosphate) from glycolysis is used by the cytosolic enzyme glycerol-3-phosphate dehydrogenase [NAD(+)] to synthesize sn-glycerol 3-phosphate. Second, the mitochondrial outer membrane enzyme glycerol-3-phosphate acyltransferase esterifies an acyl-group to the sn-1 position of sn-glycerol 3-phosphate to form 1-acyl-sn-glycerol 3-phosphate (lysophosphatidic acid or LPA). Third, the enzyme 1-acyl-sn-glycerol-3-phosphate acyltransferase converts LPA into phosphatidic acid (PA or 1,2-diacyl-sn-glycerol 3-phosphate) by esterifying an acyl-group to the sn-2 position of the glycerol backbone. PA is then transferred to the inner mitochondrial membrane to continue cardiolipin synthesis. Fourth, magnesium-dependent phosphatidate cytidylyltransferase catalyzes the conversion of PA into CDP-diacylglycerol. Fifth, CDP-diacylglycerol--glycerol-3-phosphate 3-phosphatidyltransferase synthesizes phosphatidylglycerophosphate (PGP). Sixth, phosphatidylglycerophosphatase and protein-tyrosine phosphatase dephosphorylates PGP to form phosphatidylglycerol (PG). Last, cardiolipin synthase catalyzes the synthesis of cardiolipin by transferring a phosphatidyl group from a second CDP-diacylglycerol to PG. It requires a divalent metal cation cofactor.

References:
PMID 15057822, PMID 22673903, PMID 15489334, PMID 15632090